One subsystem of AGORA2 Streptococcus dysgalactiae subsp equisimilis GGS 124, a genome-scale metabolic model of Streptococcus dysgalactiae subsp equisimilis GGS 124, version 2.01: 4 reactions and 7 genes.

- 3-Ethylmalate + CoA + H+ ⇌ Butanoyl-CoA + glyoxylate + H2O in the cytosol. 3-Ethylmalate glyoxylate-lyase (CoA-butanoylating), encoded by I6H74_RS08175 [WP_003060407.1].
- ATP + D-glycerate → D-Glycerate 2-phosphate + ADP + H+ in the cytosol. Glycerate Kinase (EC 2.7.1.165, 2.7.1.31), encoded by SDEG_RS05035.
- 3-hydroxypyruvate ⇌ 2-Hydroxy-3-oxopropanoate in the cytosol. hydroxypyruvate isomerase (EC 5.3.1.22), encoded by WP_012767469.1 or WP_002988838.1.
- 2-phosphonatoglycolate(3-) + H2O → glycolate + phosphate in the cytosol. Phosphoglycolate Phosphatase (EC 3.1.3.18), encoded by I6H74_RS10620 [WP_015057333.1] or I6H74_RS01790 [WP_003055101.1] or SDEG_RS10460.

Genes: I6H74_RS08175, SDEG_RS05035, WP_012767469.1, WP_002988838.1, I6H74_RS10620, I6H74_RS01790, SDEG_RS10460

Subsystem: Glyoxylate and dicarboxylate metabolism